Exchange and demand reactions in an organism or community that the file does not name
Subsystem of 700447 (SBRG/Pseudomonas_putida_GEMs), a genome-scale metabolic model of an organism or community that the file does not name. It holds 432 reactions.

Boundary reactions, cytosol, leaves the system: C100 Medium chain length aliphatic Polyhydroxyalkanote; C100 Medium chain length phenyl Polyhydroxyalkanoate; C101 Medium chain length aliphatic Polyhydroxyalkanote; C120 Medium chain length Polyhydroxyalkanoate; C121 Medium chain length Polylydroxyalkanoate; C121d5 Medium chain length Polyhydroxyalkanoate; C140 Medium chain length Polylydroxyalkanoate; C141 Medium chain length Polyhydroxyalkanoate; C141 Medium chain length Polyhydroxyalkanoate cis 5; C142 Medium chain length Polyhydroxyalkanoate; C40 Medium chain length aliphatic Polyhydroxyalcanoate; C40 Medium chain length acetylthio Polyhydroxyalkanoate; C40 Medium chain length phenyl Polyhydroxyalkanoate; C50 Medium chain length aliphatic Polyhydroxyalkanoate; C50 Medium chaing length phenyl Polyhydroxyalkanoate; C60 Medium chain length aliphatic Polyhydroxyalkanoate; C60 Medium chain length acetylthio Polyhydroxyalkanoate; C60 Medium chaing length phenyl Polyhydroxyalkanoate; C70 Medium chain length aliphatic Polyhydroxyalkanoate; C70 Medium chain length phenyl Polyhydroxyalkanoate; C80 Medium chain length aliphatic Polyhydroxyalkanoate; C80 Medium chain length phenyl Polyhydroxyalkanoate; C90 Medium chain length aliphatic Polyhydroxyalkanoate; C90 Medium chain length phenyl Polyhydroxyalkanoate; N-acetylmuramate 6-phosphate; Polyphosphate 50; N-Acetyl-D-glucosamine; 1,2-Dioxopropanoic acid; Tripeptide derivated from pqq biosynthesis.

Boundary reactions, extracellular space, leaves the system: 1,2-Diacyl-sn-glycerol (dihexadecanoyl, n-C16:0); 1,2-Diacyl-sn-glycerol (dioctadecanoyl, n-C18:0); 1 3 Diaminopropane; 1,5-Diaminopentane; 1 Acyl sn glycerol hexadecanoate; 1 Acyl sn glycerol octadecanoate; 1 Acyl sn glycerol nC181d9; 1 Acyl sn glycerol nC182d9d12; 2,5-diketo-D-gluconate; Meso-2,6-Diaminoheptanedioate; 2-Aminoethylphosphonate; 2-Dehydro-3-deoxy-D-gluconate; 2-Dehydro-D-gluconate; N 2 methyl 3 5 dinitrophenyl 4 methyl 3 5 dinitroaniline; 3,4-Dihydroxybenzoate; 3,4-Dihydroxy-trans-cinnamate; 3,4-Dihydroxy-L-phenylalanine; N N bis 3 5 dinitrotolyl amine; 3 Hydroxy 4 acetylthiobutanoic acid; 3-Methylbutanoic acid; 3-Oxoadipate; Cis 4 Hydroxy D proline; 5-Methylcytosine; 6 acetylthiohexanoic acid; 6-Hydroxynicotinate; D-Methionine; L-alanine-L-glutamate; N-Carbamoylputrescine; 3 Hydroxy 4Z decenic acid; 3 Hydroxy 4 acetylthiobutanoic acid; 3 Hydroxy 6acetylthiohexanoic acid; 3 hydroxy cis myristol 7 en; 3 hydroxydecanoic acid; 3 Hydroxydodecanoic 5 en acid; 3 Hydroxydodecanoic 6 en acid; 3 Hydroxydodecanoic acid; 3 Hydroxyhexadecanoic acid; 3 hydroxyheptanoic acid; 3 hydroxyhexanoic acid; 3 hydroxynonanoic acid; 3 hydroxyoctanoic acid; 3 Hydroxyphenylbutanoic acid; 3 Hydroxy 10 phenyldecanoic acid; 3 Hydroxy 7 phenylheptanoic acid; 3 Hydroxy 6 phenylhexanoic acid; 3 Hydroxy 9 phenylnonanoic acid; 3 Hydroxy 8 phenyloctanoic acid; 3 Hydroxy 5 phenylpentanoic acic; 3 Hydroxypentanoic acid; 3 hydroxy 5Z 8Z tetradecedienic acid; 3 hydroxy 5Z tetradecenic acid; 3 Hydroxytetradecanoic acid; Trans 4 Hydroxycinnamate; Acetaldehyde; Cis-Aconitate; O-Acetyl-L-serine; Adenine; Adenosylcobalamin; Silver; Agmatine; Beta-Alanine; D-Alanyl-D-alanine; L alaninylhistidine; L alaninylleucine; L alaninylthreonine; L alaninyltryptophan; Alginate 1 units of acetylated D mannuronate and 4 units ofL guluronate; Alginate 2 units of acetylated D mannuronate and 3 units ofL guluronate; Alginate 3 units of acetylated D mannuronate and 2 units ofL guluronate; Alginate 4 units of acetylated D mannuronate and one unit ofL guluronate; Alginate 5 units of D mannuronate completelly acetylated; Allantoin; Ampicillin; Aerobactin minus Fe3; Aerobactin; D-Arginine; D Asparagine; Arsenite; Arsenate; Beta alanylL alanine; Beta alanyl beta alanine; Beta alanylL glycine; Beta alanylL leucine; Biliverdin cytosol; R R 2 3 Butanediol; Biotin; Butanesulfonate; Benzoate; L-Carnosine; Catechol; Cobinamide; Cob(I)alamin; Cadmium; Cellulose (n=4 repeating units); Cys Gly; Choline; Choline sulfate; Chorismate; Trans-Cinnamate; Chloramphenicol; Carboxymycobactin T (R=8 carbon, final carbon is carboxyl group); Carbon monoxide; Coniferol; Creatine cytosol; Chromite; Chromate; Creatinine; Cytosine; Cu+; Hydrogen cyanide; D-Cysteine; L-Cysteine; 1 2 Diacyl sn glycerol nC181d9; 1 2 Diacyl sn glycerol nC182d9d12; Dodecanoate (n-C12:0); 1 4 Diguanidinobutane; Dimmer of D mannuronate; N,N-Dimethylglycine; Dimethyl sulfone; Dopamine; L Ectoine; Enterochelin; Ethanesulfonate; Ethanol; Formaldehyde; Iron(III) chelated carboxymycobactin T (R=8 carbon, final carbon is carboxyl group); Iron (Fe3+); Fe(III)dicitrate; Iron III chelated mycobactin T; Ferrypyoverdine; Ferrypyoverdine P putida KT2440 specific; Ferrichrome; Ferrichrome minus Fe(III); Fe-enterobactin; Generic ferrioxamine-Fe-III; Ferroxamine minus Fe(3); Ferulate; Gallic acid; Glutarate; D-Glyceraldehyde; Glycine betaine; (R)-Glycerate; Glycol; L glycinylglutamine; L glycinylglutamate; Glycylglycine; L Glycinylmethionine; Glycylphenylalanine; L glycinylserine; Guanine.

Boundary reactions, extracellular space, leaves the system: Guanidinoacetate; Delta Guanidinovaleric acid; Hydrogen peroxide; Hydrogen sulfide; L-Homocysteine; Hexadecanoate (n-C16:0); Hexadecenoate (n-C16:1); Mercury charged 2; Homogentisate; L histidinylglycine; L histidinylhistidine; Heptanoate; Hypoxanthine; Isocitrate; Indole 3 acetate; Indole; Isethionic acid; D-Lactate; D Leucine; Leucylleucine; Linoleic acid (all cis C18:2) n-6; Lipopolysacharide LPS from P putida KT2440; D-Lysine; M-Xylene; D Mannuronate; Mycobactin T; Methanol; S-Methyl-L-methionine; Methanesulfonate; Nicotinate; Nitrite; Nitrate; Nitric oxide; Nonanoate; O methyltoluene; Oxaloacetate; Octadecanoate (n-C18:0); Octadecenoate (n-C18:1); Octanoate (n-C8:0); D-Ornithine; Orotate; 2-Oxoarginine; P-methyltoluene; Phenylacetic acid; Phenylacetaldehyde; Pb2; Phenylethyl alcohol; Pentanesulfonate; D-phenylalanine; 10 Phenyldecanoic acid; 7 Phenylheptanoic acid; 6 Phenylhexanoic acid; Protoheme; 9 Phenylnonanoic acid; 8 Phenyloctanoic acid; 5 phenylvaleric acid; Phenylpyruvate; (R)-Pantothenate; Diphosphate; Beta 1 4 glycosidic 1 beta D mannuronic 4L guluronic acid; Beta 1 4 glycosidic 2 beta D mannuronic 3L guluronic acid; Beta 1 4 glycosidic 3 beta D mannuronic 2L guluronic acid; Beta 1 4 glycosidic 4 beta D mannuronic 1L guluronic acid; Prealginate KT2440 beta 1 4 linked copolymers of bL guluronic acid 5 units; D-Proline; L-Prolinylglycine; Pentanoate; Petroselaidic acid; Pyridoxamine; Pyoverdine; Pyoverdine P putida specific; Antimonite; Siroheme; Shikimate; Sulfur dioxide; Sulfite; Spermidine; Sulfoacetate; Triacylglycerol hexadecanoate; Triacylglycerol octadecanoate; Triacylglycerol nC181d9; Triacylglycerol nC182d9d12; Taurine; Thiocyanate; Thymine; Trimmer of D mannuronate; 2 4 6 Trinitrotoluene; Toluene; L-Tryptophan; Thiosulfate; Tetradecanoate (n-C14:0); Tetradecenoate (n-C14:1); Tetracycline; D Tyrosine; L-Tyrosine; Uracil; Urea; Vaccenic acid; D Valine; Vanillin; Vanillate; Xanthine; 4 Hydroxypentanoate; 4 Oxopentanoate.

Boundary reactions, extracellular space, closed by default: 4-Aminobutanoate; 4-Hydroxybenzoate; Trans 4 Hydroxy L proline; 5-Aminopentanoate; 5-Oxoproline; Acetate; Acetoacetate; R Acetoin; Adenosine; 2-Oxoglutarate; D-Alanine; L-Alanine; L-Arginine; L-Asparagine; L-Aspartate; Beta Alaninamide; (R)-3-Hydroxybutanoate; Citrate; L-Carnitine; Decanoate (n-C10:0); Ethanolamine; Formate; D-Fructose; Fumarate; D-Galactarate; D-Galacturonate; D-Gluconate; D-Glucarate; D-Glucuronate; L-Glutamine; L-Glutamate; Glycine; Glycerol; Glycolate; L-Histidine; L-Homoserine; Hexanoate (n-C6:0); L-Isoleucine; Inosine; L-Lactate; L-Leucine; L-Lysine; D-Malate; L-Malate; D-Mannose; L-Methionine; Ornithine; Oxalate; Phenethylamine; L-Phenylalanine; Propionate (n-C3:0); L-Proline; Putrescine; Pyruvate; Quinate; D-Ribose; D-Serine; L-Serine; Succinate; L-Threonine; Uridine; L-Valine; 2_Oxobutanoate; D Fructose 6 phosphate; D Glucose 1 phosphate; D Glucose 6 phosphate; Glyoxylate; Maltose; Maltotriose; Thymidine; Trehalose; myo_Inositol; Lactose; Citraconate; Citramalate; D-Aspartate; 4-hydroxybutyrate; 2 Hydroxybutyrate; Pectin; Dextrin; L Sorbose; Meso Tartaric acid; Malonate; D-Tagatose; Tricarballylate; L-alanylglycine; Gly asp L; Gly glu L; (R)-Propane-1,2-diol; N-Acetyl-D-glucosamine; N-Acetyl-D-mannosamine; N-Acetylneuraminate; D-Allose; L-Arabinose; Butyrate (n-C4:0); Dihydroxyacetone; L-Fucose; D-Galactose; Galactitol; D-Glucosamine; Glycerol 3-phosphate; L-Lyxose; 1-O-methyl-Beta-D-glucuronate; D-Mannitol; D-Sorbitol; L-tartrate; Tyramine; acetamide; Cellobiose; Melibiose; Glycerol 2 phosphate; N AcetylL glutamate; Deoxyribose; D-Xylose; Gly pro L.

Boundary reactions, extracellular space, both ways: Calcium; Chloride; CO2; Co2+; Copper; Fe2+; H2O; H+; Bicarbonate; Potassium; Magnesium; Manganese; Molybdate; Sodium; Ammonium; Nickel; Phosphate; Selenate; Sulfate; Tungstate; Zinc; N Acetylmethionine sulfoximine; N Acetylphosphinothricin; 2 Decanone; 3 Decanone; 4 Decanone; Methionine sulfoximine; 2 Nonanone; L Phosphinothricin; 2 Undecanone.

Boundary reactions, extracellular space, enters the system: D-Glucose; O2.

Boundary reactions, cytosol, both ways: Pre existent Polyhydroxyalkanoate granule.

Boundary reactions, cytosol, enters the system: Peptide pqqA from Pseudomonas putida MWTKPAYTDLRIGFEVTMYFANR.